Selenocompound metabolism in Clostridiales bacterium 41 21 two genomes (metagenomic species pangenome msp_0835)
Subsystem of Gut microbiome atlas model msp_0835, a genome-scale metabolic model of Clostridiales bacterium 41 21 two genomes (metagenomic species pangenome msp_0835). It holds 5 reactions.
The model file names no subsystems; reactions are grouped by the subsystem or pathway that their identifiers have in BiGG, VMH, KEGG or MetaCyc, so a group may be only a fragment of its pathway.

- H2O + Selenomethionine ⇌ NH3 + 2-Oxobutyrate + Methaneselenol in the cytosol. Selenomethionine methanethiol-lyase (deaminating) (EC 4.4.1.11), no gene assigned.
- Selenocysteine + O-Succinylhomoserine ⇌ Succinate + H+ + Selenocystathionine in the cytosol. O-Succinyl-L-homoserine succinate-lyase (adding cysteine) (EC 2.5.1.48), no gene assigned.
- H2O + Selenocystathionine → NH3 + Pyruvate + Selenohomocysteine in the cytosol. Selenocystathionine L-homocysteine-lyase (deaminating) (EC 4.4.1.8), no gene assigned.
- Selenocysteine + O-Phosphorylhomoserine ⇌ Phosphate + H+ + Selenocystathionine in the cytosol. O-Phosphorylhomoserine succinate-lyase (adding cysteine) (EC 2.5.1.48), no gene assigned.
- 2 H+ + Selenophosphate + L-Seryl-tRNA(Sec) ⇌ Phosphate + L-Selenocysteinyl-tRNA(Sec) in the cytosol. selenocysteine synthase (EC 2.9.1.1), no gene assigned.